One subsystem of KBase model GCF_000632805.1, a genome-scale metabolic model of Dyella jiangningensis: 16 reactions and 15 genes.
The model file names no subsystems; reactions are grouped by the subsystem or pathway that their identifiers have in BiGG, VMH, KEGG or MetaCyc, so a group may be only a fragment of its pathway.

1. 5-Amino-2-oxopentanoate:2-oxoglutarate aminotransferase, EC 2.6.1.9
   2-Oxoglutarate + L-histidinol-phosphate ⇌ L-Glutamate + imidazole acetol-phosphate  (cytosol)
   Genes: CH75_RS11110

2. N-Formyl-L-glutamate amidohydrolase, EC 3.5.1.68
   H2O + N-Formyl-L-glutamate ⇌ L-Glutamate + Formate  (cytosol)
   Genes: CH75_RS03230

3. 1-(5-phospho-D-ribosyl)-ATP:diphosphate phospho-alpha-D-ribosyl-transferase, EC 2.4.2.17
   ATP + PRPP → PPi + H+ + Phosphoribosyl-ATP  (cytosol)
   Genes: CH75_RS11120

4. Phosphoribosyl-ATP pyrophosphohydrolase, EC 3.6.1.31
   H2O + Phosphoribosyl-ATP → PPi + 2 H+ + Phosphoribosyl-AMP  (cytosol)
   Genes: CH75_RS11085

5. 1-(5-phospho-D-ribosyl)-AMP 1,6-hydrolase, EC 3.5.4.19
   H2O + Phosphoribosyl-AMP ⇌ phosphoribosylformiminoaicar-phosphate  (cytosol)
   Genes: CH75_RS11085

6. N-(5'-Phospho-D-ribosylformimino)-5-amino-1- (5''-phospho-D-ribosyl)-4-imidazolecarboxamide ketol-isomerase, EC 5.3.1.16
   H+ + phosphoribosylformiminoaicar-phosphate ⇌ phosphoribulosylformimino-AICAR-phosphate  (cytosol)
   Genes: CH75_RS11095

7. Imidazole-glycerol-3-phosphate synthase, EC 2.4.2.-, 4.1.3.-, 4.3.2.10
   L-Glutamine + phosphoribulosylformimino-AICAR-phosphate → L-Glutamate + 2 H+ + D-erythro-imidazol-glycerol-phosphate + AICAR  (cytosol)
   Genes: CH75_RS11090 and CH75_RS11100

8. D-erythro-1-(Imidazol-4-yl)glycerol 3-phosphate hydro-lyase, EC 4.2.1.19
   D-erythro-imidazol-glycerol-phosphate → H2O + imidazole acetol-phosphate  (cytosol)
   Genes: CH75_RS11105

9. L-Histidinol-phosphate phosphohydrolase, EC 3.1.3.15
   H2O + L-histidinol-phosphate → Phosphate + L-Histidinol  (cytosol)
   Genes: CH75_RS02130 or CH75_RS11105

10. L-Histidinol:NAD+ oxidoreductase, EC 1.1.1.23
   NAD + L-Histidinol ⇌ NADH + H+ + L-Histidinal  (cytosol)
   Genes: CH75_RS11115

11. L-Histidinal:NAD+ oxidoreductase, EC 1.1.1.23
   H2O + NAD + L-Histidinal → NADH + 2 H+ + L-Histidine  (cytosol)
   Genes: CH75_RS11115

12. L-histidine ammonia-lyase (urocanate-forming), EC 4.3.1.3
   L-Histidine → NH3 + Urocanate  (cytosol)
   Genes: CH75_RS11145

13. 4,5-Dihydro-4-oxo-5-imidazolepropanoate hydro-lyase, EC 4.2.1.49
   H+ + 4-Imidazolone-5-propanoate ⇌ H2O + Urocanate  (cytosol)
   Genes: CH75_RS11370

14. 4-imidazolone-5-propanoate amidohydrolase, EC 3.5.2.7
   H2O + H+ + 4-Imidazolone-5-propanoate → N-Formimino-L-glutamate  (cytosol)
   Genes: CH75_RS11470

15. N-Formimino-L-glutamate iminohydrolase, EC 3.5.3.13
   H2O + N-Formimino-L-glutamate ⇌ NH3 + N-Formyl-L-glutamate  (cytosol)
   Genes: CH75_RS11455

16. Imidazole acetaldehyde:NAD+ oxidoreductase, EC 1.2.1.3
   H2O + NAD + Imidazole acetaldehyde → NADH + 2 H+ + 4-Imidazoleacetate  (cytosol)
   Genes: CH75_RS17560

Subsystem: Histidine metabolism